Cardiolipin Biosynthesis CL(18:0/22:5(4Z,7Z,10Z,13Z,16Z)/16:0/18:1(9Z)) (SMP0213333)

Organism: Homo sapiens
Category: Metabolite Pathway / Metabolic

Summary
Cardiolipin (CL) is an important component of the inner mitochondrial membrane where it constitutes about 20% of the total lipid composition. It is essential for the optimal function of numerous enzymes that are involved in mitochondrial energy metabolism (Wikipedia). Cardiolipin biosynthesis occurs mainly in the mitochondria, but there also exists an alternative synthesis route for CDP-diacylglycerol that takes place in the endoplasmic reticulum. This second route may supplement this pathway. All membrane-localized enzymes are coloured dark green in the image. First, dihydroxyacetone phosphate (or glycerone phosphate) from glycolysis is used by the cytosolic enzyme glycerol-3-phosphate dehydrogenase [NAD(+)] to synthesize sn-glycerol 3-phosphate. Second, the mitochondrial outer membrane enzyme glycerol-3-phosphate acyltransferase esterifies an acyl-group to the sn-1 position of sn-glycerol 3-phosphate to form 1-acyl-sn-glycerol 3-phosphate (lysophosphatidic acid or LPA). Third, the enzyme 1-acyl-sn-glycerol-3-phosphate acyltransferase converts LPA into phosphatidic acid (PA or 1,2-diacyl-sn-glycerol 3-phosphate) by esterifying an acyl-group to the sn-2 position of the glycerol backbone. PA is then transferred to the inner mitochondrial membrane to continue cardiolipin synthesis. Fourth, magnesium-dependent phosphatidate cytidylyltransferase catalyzes the conversion of PA into CDP-diacylglycerol. Fifth, CDP-diacylglycerol--glycerol-3-phosphate 3-phosphatidyltransferase synthesizes phosphatidylglycerophosphate (PGP). Sixth, phosphatidylglycerophosphatase and protein-tyrosine phosphatase dephosphorylates PGP to form phosphatidylglycerol (PG). Last, cardiolipin synthase catalyzes the synthesis of cardiolipin by transferring a phosphatidyl group from a second CDP-diacylglycerol to PG. It requires a divalent metal cation cofactor.

Reactions among these elements
1. Dihydroxyacetone phosphate + NADH => Glycerol 3-phosphate + NAD; enzyme: Glycerol-3-phosphate dehydrogenase [NAD(+)], cytoplasmic (GPD1)
2. LysoPA(18:0/0:0) + Osbondoyl-CoA => PA(18:0/22:5(4Z,7Z,10Z,13Z,16Z)) + Coenzyme A; enzyme: 1-Acyl-sn-glycerol-3-phosphate acyltransferase epsilon (AGPAT5)
3. Cytidine triphosphate + PA(18:0/22:5(4Z,7Z,10Z,13Z,16Z)) => Pyrophosphate + CDP-DG(18:0/22:5(4Z,7Z,10Z,13Z,16Z)); enzyme: Phosphatidate cytidylyltransferase 2 (CDS2)
4. CDP-DG(18:0/22:5(4Z,7Z,10Z,13Z,16Z)) + Glycerol 3-phosphate => PGP(18:0/22:5(4Z,7Z,10Z,13Z,16Z)) + Cytidine monophosphate; enzyme: CDP-diacylglycerol--glycerol-3-phosphate 3-phosphatidyltransferase, mitochondrial (PGS1)

Proteins
Glycerol-3-phosphate dehydrogenase [NAD(+)], cytoplasmic (GPD1, P21695); 1-Acyl-sn-glycerol-3-phosphate acyltransferase epsilon (AGPAT5, Q9NUQ2); Phosphatidate cytidylyltransferase 2 (CDS2, O95674); CDP-diacylglycerol--glycerol-3-phosphate 3-phosphatidyltransferase, mitochondrial (PGS1, Q32NB8); Phosphatidylglycerophosphatase and protein-tyrosine phosphatase 1 (PTPMT1, Q8WUK0); Cardiolipin synthase (CRLS1, Q9UJA2); Glycerol-3-phosphate acyltransferase

Genes in the diagram
GPAM

Metabolites
CDP-DG(16:0/18:1(9Z)); CDP-DG(18:0/22:5(4Z,7Z,10Z,13Z,16Z)); Coenzyme A; Cytidine monophosphate; Cytidine triphosphate; Dihydroxyacetone phosphate; Glycerol 3-phosphate; Heptadecanoyl-CoA; Hydrogen Ion; LysoPA(18:0/0:0); NAD; NADH; Osbondoyl-CoA; PA(18:0/22:5(4Z,7Z,10Z,13Z,16Z)); PG(16:0/16:0); PGP(18:0/22:5(4Z,7Z,10Z,13Z,16Z)); Phosphate; Pyrophosphate; Water

References
PMID 16678169, PMID 21173190, PMID 22409430, PMID 18238778, PMID 16460752, PMID 24549054, PMID 7772607, PMID 14702039, PMID 17974005